Cardiolipin Biosynthesis CL(a-13:0/22:0/25:0/a-25:0) (SMP0339702)

Organism: Mus musculus
Category: Metabolite Pathway / Metabolic

Summary:
Cardiolipin (CL) is an important component of the inner mitochondrial membrane where it constitutes about 20% of the total lipid composition. It is essential for the optimal function of numerous enzymes that are involved in mitochondrial energy metabolism (Wikipedia). Cardiolipin biosynthesis occurs mainly in the mitochondria, but there also exists an alternative synthesis route for CDP-diacylglycerol that takes place in the endoplasmic reticulum. This second route may supplement this pathway. All membrane-localized enzymes are coloured dark green in the image. First, dihydroxyacetone phosphate (or glycerone phosphate) from glycolysis is used by the cytosolic enzyme glycerol-3-phosphate dehydrogenase [NAD(+)] to synthesize sn-glycerol 3-phosphate. Second, the mitochondrial outer membrane enzyme glycerol-3-phosphate acyltransferase esterifies an acyl-group to the sn-1 position of sn-glycerol 3-phosphate to form 1-acyl-sn-glycerol 3-phosphate (lysophosphatidic acid or LPA). Third, the enzyme 1-acyl-sn-glycerol-3-phosphate acyltransferase converts LPA into phosphatidic acid (PA or 1,2-diacyl-sn-glycerol 3-phosphate) by esterifying an acyl-group to the sn-2 position of the glycerol backbone. PA is then transferred to the inner mitochondrial membrane to continue cardiolipin synthesis. Fourth, magnesium-dependent phosphatidate cytidylyltransferase catalyzes the conversion of PA into CDP-diacylglycerol. Fifth, CDP-diacylglycerol--glycerol-3-phosphate 3-phosphatidyltransferase synthesizes phosphatidylglycerophosphate (PGP). Sixth, phosphatidylglycerophosphatase and protein-tyrosine phosphatase dephosphorylates PGP to form phosphatidylglycerol (PG). Last, cardiolipin synthase catalyzes the synthesis of cardiolipin by transferring a phosphatidyl group from a second CDP-diacylglycerol to PG. It requires a divalent metal cation cofactor.

References:
PMID 3027100, PMID 3755721, PMID 3015943, PMID 1721057, PMID 16682971, PMID 16141072